One subsystem of 1206730.4 (emmamglass/ProbioticsAndWomensHealth), a genome-scale metabolic model of Nocardia higoensis NBRC 100133: 3 reactions and 4 genes.
The model file names no subsystems; reactions are grouped by the subsystem or pathway that their identifiers have in BiGG, VMH, KEGG or MetaCyc, so a group may be only a fragment of its pathway.
The model names genes by KEGG entries, such as mmc:Mmcs_1637. These are probably homologs, not this organism's own genes.

reaction | equation | compartment | EC | gene rule | PMID
rxn03921 | 1-Hydroxy-2-naphthaldehyde + H2O + NAD <=> NADH + 2 H+ + 1-Hydroxy-2-naphthoate | cytosol | 1.2.1.- | mmc:Mmcs_1637 | -
1-Hydroxy-2-Naphthoate,Nadh:Oxygen Oxidoreductase (2-Hydroxylating, Decarboxylating) | 1-Hydroxy-2-naphthoate + NADH + O2 + 2 H+ => 1,2-Naphthalenediol + H2O + NAD + CO2 | cytosol | 1.14.13.1, 1.14.13.135 | sand:H3309_14000 or roa:Pd630_LPD07736 | -
R09227 | Phthalate + NADH + O2 + H+ => Phthalate 3,4-cis-dihydrodiol + NAD | cytosol | 1.14.12.- | msp:Mspyr1_01440 | -

Subsystem: Polycyclic aromatic hydrocarbon degradation